One subsystem of Geobacter metallireducens GS-15_GCF_000012925.1.seed (wupeng1998/PEAR), a genome-scale metabolic model of Geobacter metallireducens: 57 reactions and 42 genes.
The model file names no subsystems; reactions are grouped by the subsystem or pathway that their identifiers have in BiGG, VMH, KEGG or MetaCyc, so a group may be only a fragment of its pathway.

1. XTP pyrophosphohydrolase, EC 3.6.1.-, 3.6.1.19, 3.6.1.66
   H2O + XTP -> PPi + 2 H+ + XMP  (cytosol)
   Genes: WP_004511970.1

2. Xanthosine-5'-phosphate:L-glutamine amido-ligase (AMP-forming), EC 6.3.5.2
   H2O + ATP + L-Glutamine + XMP -> PPi + AMP + L-Glutamate + 3 H+ + GMP  (cytosol)
   Genes: WP_004514506.1 or WP_004514506.1

3. Guanosine 5'-monophosphate phosphohydrolase, EC 3.1.3.5
   H2O + GMP -> Phosphate + Guanosine  (cytosol)
   Genes: WP_004511648.1 or WP_004512017.1 or WP_004513026.1

4. ATP:GMP phosphotransferase, EC 2.7.4.8
   ATP + H+ + GMP <-> ADP + GDP  (cytosol)
   Genes: WP_004513293.1

5. Xanthosine 5'-phosphate phosphohydrolase, EC 3.1.3.5
   H2O + XMP -> Phosphate + Xanthosine  (cytosol)
   Genes: WP_004511648.1 or WP_004512017.1 or WP_004513026.1

6. IMP:NAD+ oxidoreductase, EC 1.1.1.205
   H2O + NAD + IMP <-> NADH + H+ + XMP  (cytosol)
   Genes: WP_004514505.1

7. guanosine-3',5'-bis(diphosphate) 3'-diphosphohydrolase, EC 3.1.7.2
   H2O + Guanosine 3',5'-bis(diphosphate) -> PPi + GDP  (cytosol)
   Genes: WP_004513295.1

8. ATP:AMP phosphotransferase, EC 2.7.4.3
   ATP + AMP + H+ <-> 2 ADP  (cytosol)
   Genes: WP_011365702.1

9. Adenine aminohydrolase, EC 3.5.4.2
   H2O + H+ + Adenine -> NH3 + HYXN  (cytosol)
   Genes: WP_274377791.1 or WP_041249146.1 or WP_238379030.1

10. IMP:diphosphate phospho-D-ribosyltransferase, EC 2.4.2.8
   PRPP + HYXN -> PPi + H+ + IMP  (cytosol)
   Genes: WP_004511744.1

11. IMP:L-aspartate ligase (GDP-forming), EC 6.3.4.4
   GTP + L-Aspartate + IMP -> Phosphate + GDP + 2 H+ + Adenylosuccinate  (cytosol)
   Genes: WP_004512698.1

12. N6-(1,2-dicarboxyethyl)AMP AMP-lyase (fumarate-forming), EC 4.3.2.2
   Adenylosuccinate <-> AMP + Fumarate  (cytosol)
   Genes: WP_004511900.1 or WP_004511900.1

13. 1-(5'-Phosphoribosyl)-5-amino-4-(N-succinocarboxamide)-imidazole AMP-lyase, EC 4.3.2.2
   SAICAR <-> H+ + Fumarate + AICAR  (cytosol)
   Genes: WP_004511900.1

14. 1-(5'-Phosphoribosyl)-5-amino-4-imidazolecarboxamide:pyrophosphate phosphoribosyltransferase, EC 2.4.2.7
   PPi + H+ + AICAR <-> PRPP + 5-Amino-4-imidazolecarboxyamide  (cytosol)
   Genes: WP_004511645.1

15. AMP:diphosphate phospho-D-ribosyltransferase, EC 2.4.2.7, 2.4.2.8
   PRPP + Adenine -> PPi + AMP + H+  (cytosol)
   Genes: WP_004511645.1

16. 5-phosphoribosylamine:diphosphate phospho-alpha-D-ribosyltransferase (glutamate-amidating), EC 2.4.2.14
   H2O + L-Glutamine + PRPP -> PPi + L-Glutamate + H+ + 5-Phosphoribosylamine  (cytosol)
   Genes: WP_004511904.1

17. 5-Phospho-D-ribosylamine:glycine ligase (ADP-forming), EC 6.3.4.13
   ATP + Glycine + 5-Phosphoribosylamine -> ADP + Phosphate + H+ + GAR  (cytosol)
   Genes: WP_004512840.1

18. 10-Formyltetrahydrofolate:5'-phosphoribosylglycinamide formyltransferase, EC 2.1.2.2
   10-Formyltetrahydrofolate + GAR <-> H+ + Tetrahydrofolate + N-Formyl-GAR  (cytosol)
   Genes: WP_004512001.1

19. 10-Formyltetrahydrofolate:5'-phosphoribosyl-5-amino-4-imidazolecarboxamide formyltransferase, EC 2.1.2.3
   10-Formyltetrahydrofolate + AICAR <-> Tetrahydrofolate + FAICAR  (cytosol)
   Genes: WP_004512841.1

20. IMP 1,2-hydrolase (decyclizing), EC 2.1.2.3, 3.5.4.10
   H2O + IMP <-> FAICAR  (cytosol)
   Genes: WP_004512841.1

21. 5'-Phosphoribosylformylglycinamide:L-glutamine amido-ligase (ADP-forming), EC 6.3.5.3
   H2O + ATP + L-Glutamine + N-Formyl-GAR -> ADP + Phosphate + L-Glutamate + H+ + 5'-Phosphoribosylformylglycinamidine  (cytosol)
   Genes: WP_004511902.1 and WP_004511903.1 and WP_004511902.1

22. 2-(Formamido)-N1-(5-phosphoribosyl)acetamidine cyclo-ligase (ADP-forming), EC 6.3.3.1
   ATP + 5'-Phosphoribosylformylglycinamidine -> ADP + Phosphate + H+ + AIR  (cytosol)
   Genes: WP_004512002.1

23. GMP:diphosphate 5-phospho-alpha-D-ribosyltransferase, EC 2.4.2.22, 2.4.2.7, 2.4.2.8
   PRPP + Guanine -> PPi + H+ + GMP  (cytosol)
   Genes: WP_004511744.1

24. Inosine 5'-monophosphate phosphohydrolase, EC 3.1.3.5, 3.1.3.99
   H2O + IMP -> Phosphate + Inosine  (cytosol)
   Genes: WP_004511648.1 or WP_004512017.1 or WP_004513026.1

25. hypoxanthine:NAD+ oxidoreductase, EC 1.17.1.4
   H2O + NAD + HYXN <-> NADH + H+ + XAN  (cytosol)
   Genes: WP_004513069.1 or WP_004513070.1 or WP_004513071.1

26. xanthine:NAD+ oxidoreductase, EC 1.1.1.204, 1.17.1.4
   H2O + NAD + XAN -> NADH + H+ + Urate  (cytosol)
   Genes: WP_004513069.1 and WP_004513070.1 and WP_004513071.1

27. ATP:GDP phosphotransferase, EC 2.7.4.6
   ATP + GDP <-> ADP + GTP  (cytosol)
   Genes: WP_004511774.1

28. Adenosine 5'-monophosphate phosphohydrolase, EC 3.1.3.5
   H2O + AMP -> Phosphate + Adenosine  (cytosol)
   Genes: WP_004511648.1

29. ATP:adenosine 5'-phosphotransferase, EC 2.7.1.20, 2.7.1.74
   ATP + Adenosine -> ADP + AMP + H+  (cytosol)

30. GDP phosphohydrolase, EC 3.6.1.42, 3.6.1.5, 3.6.1.6
   H2O + GDP -> Phosphate + 2 H+ + GMP  (cytosol)
   Genes: WP_011365876.1

31. 5-carboxyamino-1-(5-phospho-D-ribosyl)imidazole carboxymutase, EC 5.4.99.18
   5-phosphoribosyl-5-carboxyaminoimidazole <-> 5'-Phosphoribosyl-4-carboxy-5-aminoimidazole  (cytosol)
   Genes: WP_004512839.1

32. 1-(5-Phosphoribosyl)-5-amino-4-carboxyimidazole:L-aspartate ligase (ADP-forming), EC 6.3.2.6
   ATP + L-Aspartate + 5'-Phosphoribosyl-4-carboxy-5-aminoimidazole -> ADP + Phosphate + H+ + SAICAR  (cytosol)
   Genes: WP_004513946.1

33. ATP:IDP phosphotransferase, EC 2.7.4.6
   ATP + IDP <-> ADP + ITP  (cytosol)
   Genes: WP_004511774.1

34. Inosine 5'-triphosphate pyrophosphohydrolase, EC 3.6.1.-, 3.6.1.19, 3.6.1.8
   H2O + ITP -> PPi + 2 H+ + IMP  (cytosol)
   Genes: WP_004511970.1

35. ADPribose ribophosphohydrolase, EC 3.6.1.-, 3.6.1.13, 3.6.1.21
   H2O + ADPribose -> AMP + 2 H+ + ribose-5-phosphate  (cytosol)
   Genes: WP_004514172.1 or WP_004514383.1

36. ATP:sulfate adenylyltransferase, EC 2.7.7.4
   ATP + Sulfate -> PPi + APS  (cytosol)
   Genes: WP_011366112.1 or WP_004514556.1

37. GTP:pyruvate 2-O-phosphotransferase, EC 2.7.1.40
   Pyruvate + GTP -> GDP + Phosphoenolpyruvate + H+  (cytosol)
   Genes: WP_004514127.1

38. dGTP:pyruvate 2-O-phosphotransferase, EC 2.7.1.40
   Pyruvate + dGTP <-> Phosphoenolpyruvate + H+ + dGDP  (cytosol)
   Genes: WP_004514127.1

39. dATP:pyruvate 2-O-phosphotransferase, EC 2.7.1.40
   Pyruvate + dATP <-> Phosphoenolpyruvate + H+ + dADP  (cytosol)
   Genes: WP_004514127.1

40. ATP:dAMP phosphotransferase, EC 2.7.4.11, 2.7.4.3
   ATP + H+ + dAMP <-> ADP + dADP  (cytosol)
   Genes: WP_011365702.1

41. ATP:dADP phosphotransferase, EC 2.7.4.6
   ATP + dADP <-> ADP + dATP  (cytosol)
   Genes: WP_004511774.1

42. ATP:(d)GMP phosphotransferase, EC 2.7.4.12, 2.7.4.8
   ATP + H+ + dGMP <-> ADP + dGDP  (cytosol)
   Genes: WP_004513293.1

43. ATP:dGDP phosphotransferase, EC 2.7.4.6
   ATP + dGDP <-> ADP + dGTP  (cytosol)
   Genes: WP_004511774.1

44. 2'-Deoxyguanosine 5'-triphosphate diphosphohydrolase, EC 3.6.1.-, 3.6.1.19
   H2O + dGTP -> PPi + 2 H+ + dGMP  (cytosol)
   Genes: WP_004512501.1

45. 2'-Deoxyguanosine 5'-monophosphate phosphohydrolase, EC 3.1.3.5
   H2O + dGMP -> Phosphate + Deoxyguanosine  (cytosol)
   Genes: WP_004511648.1 or WP_004512017.1 or WP_004513026.1

46. ATP:GTP 3'-diphosphotransferase, EC 2.7.6.5
   ATP + GTP -> AMP + 2 H+ + Guanosine 5'-triphosphate,3'-diphosphate  (cytosol)
   Genes: WP_004513295.1

47. ATP diphosphate-lyase (cyclizing; 3',5'-cyclic-AMP-forming), EC 4.6.1.1
   ATP -> PPi + H+ + cAMP  (cytosol)
   Genes: WP_004514292.1

48. GTP phosphohydrolase (vesicle-releasing), EC 3.6.1.15, 3.6.1.5, 3.6.5.1
   H2O + GTP -> Phosphate + GDP + H+  (cytosol)
   Genes: WP_004513539.1

49. 2'-Deoxyadenosine 5'-monophosphate phosphohydrolase, EC 3.1.3.5
   H2O + dAMP -> Phosphate + Deoxyadenosine  (cytosol)
   Genes: WP_004511648.1 or WP_004512017.1 or WP_004513026.1

50. GTP diphosphohydrolase (diphosphate-forming), EC 3.6.1.19, 3.6.1.8
   H2O + GTP -> PPi + 2 H+ + GMP  (cytosol)
   Genes: WP_004512501.1

51. 2'-Deoxyguanosine 5'-diphosphate:oxidized-thioredoxin 2'-oxidoreductase, EC 1.17.4.1
   GDP + trdrd -> H2O + dGDP + trdox  (cytosol)
   Genes: WP_004512213.1 or WP_004512669.1 or WP_004513125.1

52. ATP:carbamate phosphotransferase, EC 2.7.2.2
   ATP + CO2 + NH3 <-> ADP + 2 H+ + Carbamoylphosphate  (cytosol)
   Genes: WP_004511676.1

53. ATP diphosphohydrolase (diphosphate-forming), EC 3.6.1.8
   H2O + ATP -> PPi + AMP + 2 H+  (cytosol)
   Genes: WP_004512501.1

54. ATP:dIDP phosphotransferase, EC 2.7.4.6
   ATP + dIDP <-> ADP + dITP  (cytosol)
   Genes: WP_004511774.1

55. 2'-Deoxyinosine-5'-triphosphate pyrophosphohydrolase, EC 3.6.1.-, 3.6.1.19
   H2O + dITP -> PPi + 2 H+ + dIMP  (cytosol)
   Genes: WP_004511970.1

56. rxn04457
   5-Hydroxy-2-oxo-4-ureido-2,5-dihydro-1H-imidazole-5-carboxylate -> CO2 + (R)-Allantoin  (cytosol)

57. 2'-Deoxyadenosine 5'-triphosphate:oxydized-thioredoxin 2'-oxidoreductase, EC 1.17.4.2
   ATP + trdrd -> H2O + dATP + trdox  (cytosol)

Subsystem: Purine metabolism